Microbial metabolism in diverse environments - Microbacterium paraoxydans (part 2 of 2)
KEGG pathway mpao01120
Organism: Microbacterium paraoxydans (Prokaryotes > Bacteria > Actinomycetota > Microbacterium)
Genes are placed on KEGG's reference pathway by orthology. The organism may not use every step.

Further reactions:
  Oxaloacetate <=> Phosphoenolpyruvate. GTP + Oxaloacetate <=> GDP + Phosphoenolpyruvate + CO2 (R00431, EC 4.1.1.32). Catalysed by phosphoenolpyruvate carboxykinase (GTP): IZR02_04910.
  Oxaloacetate <=> Phosphoenolpyruvate. ITP + Oxaloacetate <=> IDP + Phosphoenolpyruvate + CO2 (R00726, EC 4.1.1.32). Catalysed by phosphoenolpyruvate carboxykinase (GTP): IZR02_04910.
  L-Glutamate <=> L-Glutamine. 2 L-Glutamate + NADP+ <=> L-Glutamine + 2-Oxoglutarate + NADPH + H+ (R00114, EC 1.4.1.13). Catalysed by glutamate synthase (NADPH) large chain: gltB; glutamate synthase (NADPH) small chain: IZR02_08230.
  2-Oxoglutarate <=> Succinyl-CoA. 2-Oxoglutarate + CoA + NAD+ <=> Succinyl-CoA + CO2 + NADH + H+ (R08549, EC 1.2.1.105). Catalysed by dihydrolipoyl dehydrogenase: lpdA; multifunctional 2-oxoglutarate metabolism enzyme: IZR02_06095.
  L-Glutamate <=> 4-Aminobutanoate. L-Glutamate <=> 4-Aminobutanoate + CO2 (R00261, EC 4.1.1.15). Catalysed by glutamate decarboxylase: IZR02_15100.
  4-Aminobutanoate <=> Succinate semialdehyde. 4-Aminobutanoate + 2-Oxoglutarate <=> Succinate semialdehyde + L-Glutamate (R01648, EC 2.6.1.19). Catalysed by 4-aminobutyrate aminotransferase / (S)-3-amino-2-methylpropionate transaminase / 5-aminovalerate transaminase: gabT.
  L-Glutamate <=> L-Glutamyl-tRNA(Glu). tRNA(Glu) + L-Glutamate + ATP <=> L-Glutamyl-tRNA(Glu) + Diphosphate + AMP (R05578, EC 6.1.1.17). Catalysed by glutamyl-tRNA synthetase: IZR02_07275.
  L-Glutamyl-tRNA(Glu) <=> (S)-4-Amino-5-oxopentanoate. L-Glutamyl-tRNA(Glu) + NADPH + H+ <=> (S)-4-Amino-5-oxopentanoate + tRNA(Glu) + NADP+ (R04109, EC 1.2.1.70). Catalysed by glutamyl-tRNA reductase: IZR02_15210.
  (S)-4-Amino-5-oxopentanoate <=> 5-Aminolevulinate. 5-Aminolevulinate <=> (S)-4-Amino-5-oxopentanoate (R02272, EC 5.4.3.8). Catalysed by glutamate-1-semialdehyde 2,1-aminomutase: IZR02_15150.
  5-Aminolevulinate <=> Porphobilinogen. 2 5-Aminolevulinate <=> Porphobilinogen + 2 H2O (R00036, EC 4.2.1.24). Catalysed by porphobilinogen synthase: hemB (IZR02_15155).
  Porphobilinogen <=> Hydroxymethylbilane. 4 Porphobilinogen + H2O <=> Hydroxymethylbilane + 4 Ammonia (R00084, EC 2.5.1.61). Catalysed by hydroxymethylbilane synthase: hemC (IZR02_15165).
  Hydroxymethylbilane <=> Uroporphyrinogen III. Hydroxymethylbilane <=> Uroporphyrinogen III + H2O (R03165, EC 4.2.1.75). Catalysed by uroporphyrinogen-III synthase: IZR02_15160.
  Isocitrate <=> Glyoxylate. Isocitrate <=> Succinate + Glyoxylate (R00479, EC 4.1.3.1). Catalysed by isocitrate/methylisocitrate lyase: aceA.
  3-Phospho-D-glycerate <=> 3-Phosphonooxypyruvate. 3-Phospho-D-glycerate + NAD+ <=> 3-Phosphonooxypyruvate + NADH + H+ (R01513, EC 1.1.1.95). Catalysed by D-3-phosphoglycerate dehydrogenase / 2-oxoglutarate reductase: IZR02_01125, IZR02_02215, IZR02_07230, IZR02_14900.
  D-Fructose 6-phosphate <=> D-Fructose 1,6-bisphosphate. Diphosphate + D-Fructose 6-phosphate <=> Orthophosphate + D-Fructose 1,6-bisphosphate (R00764, EC 2.7.1.90). Catalysed by ATP-dependent phosphofructokinase / diphosphate-dependent phosphofructokinase: IZR02_06730.
  D-Ribose 5-phosphate <=> 5-Phospho-alpha-D-ribose 1-diphosphate. ATP + D-Ribose 5-phosphate <=> AMP + 5-Phospho-alpha-D-ribose 1-diphosphate (R01049, EC 2.7.6.1). Catalysed by ribose-phosphate pyrophosphokinase: IZR02_11605.
  L-Serine <=> O-Acetyl-L-serine. L-Serine + Acetyl-CoA <=> O-Acetyl-L-serine + CoA (R00586, EC 2.3.1.30). Catalysed by serine O-acetyltransferase: cysE (IZR02_06485).
  Hydrogen sulfide + O-Acetyl-L-serine <=> Acetate + L-Cysteine. O-Acetyl-L-serine + Hydrogen sulfide <=> L-Cysteine + Acetate (R00897, EC 2.5.1.47). Catalysed by cysteine synthase: cysK (IZR02_06490).
  L-Serine <=> 5,10-Methylenetetrahydromethanopterin. L-Serine + 5,6,7,8-Tetrahydromethanopterin <=> 5,10-Methylenetetrahydromethanopterin + Glycine + H2O (R09099, EC 2.1.2.1). Catalysed by glycine hydroxymethyltransferase: IZR02_04445.
  2-Phospho-D-glycerate <=> 3-Phospho-D-glycerate (R01518, EC 5.4.2.11). Catalysed by 2,3-bisphosphoglycerate-dependent phosphoglycerate mutase: IZR02_12305.
  alpha-D-Glucose 6-phosphate <=> beta-D-Fructose 6-phosphate (R02740, EC 5.3.1.9). Catalysed by glucose-6-phosphate isomerase: IZR02_09320; glucose-6-phosphate isomerase, archaeal: IZR02_14890.
  Phenol <=> Catechol. Phenol + Oxygen + NADPH + H+ <=> Catechol + NADP+ + H2O (R00815, EC 1.14.13.7). Catalysed by phenol 2-monooxygenase (NADPH): IZR02_04505.
  4-Hydroxybenzoate <=> 3,4-Dihydroxybenzoate. 4-Hydroxybenzoate + Oxygen + NADPH + H+ <=> 3,4-Dihydroxybenzoate + NADP+ + H2O (R01298, EC 1.14.13.2). Catalysed by p-hydroxybenzoate 3-monooxygenase: IZR02_17775.
  Formaldehyde <=> Formate. Formaldehyde + NAD+ + H2O <=> Formate + NADH + H+ (R00604, EC 1.2.1.46). Catalysed by glutathione-independent formaldehyde dehydrogenase: IZR02_05685.
  S-(Hydroxymethyl)glutathione <=> S-Formylglutathione. S-(Hydroxymethyl)glutathione + NAD+ <=> S-Formylglutathione + NADH + H+ (R06983, EC 1.1.1.284). Catalysed by S-(hydroxymethyl)glutathione dehydrogenase / alcohol dehydrogenase: IZR02_09360.
  3-Cresol <=> 2,3-Dihydroxytoluene. 3-Cresol + Oxygen + NADPH + H+ <=> 2,3-Dihydroxytoluene + NADP+ + H2O (R03566, EC 1.14.13.7). Catalysed by phenol 2-monooxygenase (NADPH): IZR02_04505.
  D-Gluconic acid <=> 6-Phospho-D-gluconate. ATP + D-Gluconic acid <=> ADP + 6-Phospho-D-gluconate (R01737, EC 2.7.1.12). Catalysed by gluconokinase: IZR02_01145, IZR02_11550.
  L-Aspartate 4-semialdehyde <=> (2S,4S)-4-Hydroxy-2,3,4,5-tetrahydrodipicolinate. L-Aspartate 4-semialdehyde + Pyruvate <=> (2S,4S)-4-Hydroxy-2,3,4,5-tetrahydrodipicolinate + H2O (R10147, EC 4.3.3.7). Catalysed by 4-hydroxy-tetrahydrodipicolinate synthase: dapA (IZR02_06910), IZR02_15600, IZR02_16290.
  2-Oxohept-3-enedioate <=> 2,4-Dihydroxyhept-2-enedioate. 2-Oxohept-3-enedioate + H2O <=> 2,4-Dihydroxyhept-2-enedioate (R04132, EC 4.2.1.-). Catalysed by 2-oxo-hept-3-ene-1,7-dioate hydratase: IZR02_04470.
  3-Oxopimeloyl-CoA <=> Glutaryl-CoA. 3-Oxopimeloyl-CoA + CoA <=> Glutaryl-CoA + Acetyl-CoA (R05586, EC 2.3.1.16). Catalysed by acetyl-CoA acyltransferase: IZR02_14695, IZR02_08685.
  Ammonia <=> L-Glutamine. ATP + L-Glutamate + Ammonia <=> ADP + Orthophosphate + L-Glutamine (R00253, EC 6.3.1.2). Catalysed by glutamine synthetase: glnA (IZR02_08850), glnA (IZR02_08905).
  Acrylic acid <=> Acrylamide. Acrylic acid + Ammonia <=> Acrylamide + H2O (R05551, EC 3.5.1.4). Catalysed by amidase: IZR02_10530.
  O-Succinyl-L-homoserine + Hydrogen sulfide <=> L-Homocysteine + Succinate (R01288, EC 2.5.1.48). Catalysed by cystathionine gamma-synthase: IZR02_12675.
  Thiosulfate <=> Sulfite. Thiosulfate + Cyanide ion <=> Sulfite + Thiocyanate (R01931, EC 2.8.1.1). Catalysed by thiosulfate/3-mercaptopyruvate sulfurtransferase: IZR02_08660, IZR02_16150.
  Parapyruvate <=> Pyruvate. Parapyruvate <=> 2 Pyruvate (R00008, EC 4.1.3.17). Catalysed by 4-hydroxy-4-methyl-2-oxoglutarate aldolase: ligK (IZR02_17800).
  D-Glucose 1-phosphate <=> UDP-glucose. UTP + D-Glucose 1-phosphate <=> Diphosphate + UDP-glucose (R00289, EC 2.7.7.9). Catalysed by UTP--glucose-1-phosphate uridylyltransferase: galU (IZR02_12010).
  UDP-glucose <=> UDP-glucuronate. UDP-glucose + H2O + 2 NAD+ <=> UDP-glucuronate + 2 NADH + 2 H+ (R00286, EC 1.1.1.22). Catalysed by UDPglucose 6-dehydrogenase: IZR02_05810, IZR02_06845.
  4-Carboxy-4-hydroxy-2-oxoadipate <=> Pyruvate + Oxaloacetate. 4-Carboxy-4-hydroxy-2-oxoadipate <=> Oxaloacetate + Pyruvate (R00350, EC 4.1.3.17). Catalysed by 4-hydroxy-4-methyl-2-oxoglutarate aldolase: ligK.
  O-Phospho-L-serine <=> L-Serine. O-Phospho-L-serine + H2O <=> L-Serine + Orthophosphate (R00582, EC 3.1.3.3). Catalysed by phosphoserine phosphatase: serB (IZR02_09180).
  Ethanol <=> Acetaldehyde. Ethanol + NADP+ <=> Acetaldehyde + NADPH + H+ (R00746, EC 1.1.1.2). Catalysed by alcohol dehydrogenase (NADP+): IZR02_02325.
  Ethanol <=> Acetaldehyde. Ethanol + NAD+ <=> Acetaldehyde + NADH + H+ (R00754, EC 1.1.1.1). Catalysed by S-(hydroxymethyl)glutathione dehydrogenase / alcohol dehydrogenase: IZR02_09360; alcohol dehydrogenase, propanol-preferring: IZR02_03105.
  D-Fructose 1-phosphate <=> Glycerone phosphate. D-Fructose 1-phosphate <=> Glycerone phosphate + D-Glyceraldehyde (R02568, EC 4.1.2.13). Catalysed by fructose-bisphosphate aldolase, class II: IZR02_00775, fbaA.
  alpha-D-Glucose <=> beta-D-Glucose (R01602, EC 5.1.3.3). Catalysed by aldose 1-epimerase: IZR02_02180.
  beta-D-Glucose <=> beta-D-Glucose 6-phosphate. ATP + beta-D-Glucose <=> ADP + beta-D-Glucose 6-phosphate (R01600, EC 2.7.1.2). Catalysed by glucokinase: IZR02_15380; glucokinase: IZR02_00765, IZR02_01455, IZR02_04405, IZR02_07190, IZR02_16285.
  beta-D-Glucose <=> beta-D-Glucose 6-phosphate. Polyphosphate + beta-D-Glucose <=> Polyphosphate + beta-D-Glucose 6-phosphate (R02187, EC 2.7.1.63). Catalysed by polyphosphate glucokinase: IZR02_08915.
  alpha-D-Glucose <=> alpha-D-Glucose 6-phosphate. ATP + alpha-D-Glucose <=> ADP + alpha-D-Glucose 6-phosphate (R01786, EC 2.7.1.2). Catalysed by glucokinase: IZR02_15380; glucokinase: IZR02_00765, IZR02_01455, IZR02_04405, IZR02_07190, IZR02_16285.
  alpha-D-Glucose <=> alpha-D-Glucose 6-phosphate. Polyphosphate + alpha-D-Glucose <=> Polyphosphate + alpha-D-Glucose 6-phosphate (R02189, EC 2.7.1.63). Catalysed by polyphosphate glucokinase: IZR02_08915.
  D-Glucose 1-phosphate <=> alpha-D-Glucose 6-phosphate (R00959, EC 5.4.2.2). Catalysed by phosphoglucomutase: IZR02_14485.
  Cholesterol <=> Cholest-4-en-3-one. Cholesterol + Oxygen <=> Cholest-4-en-3-one + Hydrogen peroxide (R01459, EC 1.1.3.6). Catalysed by cholesterol oxidase: IZR02_08695.
  Pyridoxamine <=> Pyridoxal. Pyridoxamine + H2O + Oxygen <=> Pyridoxal + Ammonia + Hydrogen peroxide (R01710, EC 1.4.3.5). Catalysed by pyridoxamine 5'-phosphate oxidase: IZR02_09215.
  Pyridoxine <=> Pyridoxal. Pyridoxine + Oxygen <=> Pyridoxal + Hydrogen peroxide (R01711, EC 1.4.3.5). Catalysed by pyridoxamine 5'-phosphate oxidase: IZR02_09215.
  L-Homoserine <=> O-Phospho-L-homoserine. ATP + L-Homoserine <=> ADP + O-Phospho-L-homoserine (R01771, EC 2.7.1.39). Catalysed by homoserine kinase: IZR02_06450.
  O-Phospho-L-homoserine <=> L-Threonine. O-Phospho-L-homoserine + H2O <=> L-Threonine + Orthophosphate (R01466, EC 4.2.3.1). Catalysed by threonine synthase: IZR02_03165.
  L-Threonine <=> Glycine. L-Threonine <=> Glycine + Acetaldehyde (R00751, EC 4.1.2.48). Catalysed by threonine aldolase: IZR02_13400.
  L-Homoserine <=> L-Aspartate 4-semialdehyde. L-Homoserine + NAD+ <=> L-Aspartate 4-semialdehyde + NADH + H+ (R01773, EC 1.1.1.3). Catalysed by homoserine dehydrogenase: IZR02_06445.
  L-Homoserine <=> L-Aspartate 4-semialdehyde. L-Homoserine + NADP+ <=> L-Aspartate 4-semialdehyde + NADPH + H+ (R01775, EC 1.1.1.3). Catalysed by homoserine dehydrogenase: IZR02_06445.
  L-Homoserine <=> O-Succinyl-L-homoserine. Succinyl-CoA + L-Homoserine <=> CoA + O-Succinyl-L-homoserine (R01777, EC 2.3.1.46). Catalysed by homoserine O-acetyltransferase/O-succinyltransferase: IZR02_06145.
  L-Rhamnose <=> L-Rhamnulose (R02437, EC 5.3.1.14). Catalysed by L-rhamnose isomerase / sugar isomerase: rhaI (IZR02_02820).
  L-Rhamnulose <=> L-Rhamnulose 1-phosphate. ATP + L-Rhamnulose <=> ADP + L-Rhamnulose 1-phosphate (R03014, EC 2.7.1.5). Catalysed by rhamnulokinase: IZR02_02805.
  (S)-Lactate <=> Pyruvate. (S)-Lactate + NAD+ <=> Pyruvate + NADH + H+ (R00703, EC 1.1.1.27). Catalysed by L-lactate dehydrogenase: IZR02_08955.
  D-Mannonate <=> D-Fructuronate. D-Mannonate + NAD+ <=> D-Fructuronate + NADH + H+ (R02454, EC 1.1.1.57). Catalysed by fructuronate reductase: IZR02_01200.
  N-Succinyl-LL-2,6-diaminoheptanedioate <=> LL-2,6-Diaminoheptanedioate. N-Succinyl-LL-2,6-diaminoheptanedioate + H2O <=> Succinate + LL-2,6-Diaminoheptanedioate (R02734, EC 3.5.1.18). Catalysed by succinyl-diaminopimelate desuccinylase: IZR02_05535.
  LL-2,6-Diaminoheptanedioate <=> meso-2,6-Diaminoheptanedioate (R02735, EC 5.1.1.7). Catalysed by diaminopimelate epimerase: IZR02_06970.
  meso-2,6-Diaminoheptanedioate <=> L-Lysine. meso-2,6-Diaminoheptanedioate <=> L-Lysine + CO2 (R00451, EC 4.1.1.20). Catalysed by diaminopimelate decarboxylase: lysA (IZR02_06440).
  D-Allose 6-phosphate <=> D-Allulose 6-phosphate (R09030, EC 5.3.1.6). Catalysed by ribose 5-phosphate isomerase B: IZR02_07850.
  7-Methyl-3-oxo-6-octenoyl-CoA <=> 5-Methylhex-4-enoyl-CoA + Acetyl-CoA. 7-Methyl-3-oxo-6-octenoyl-CoA + CoA <=> 5-Methylhex-4-enoyl-CoA + Acetyl-CoA (R08091, EC 2.3.1.16). Catalysed by acetyl-CoA acyltransferase: IZR02_14695, IZR02_08685.
  (2E)-5-Methylhexa-2,4-dienoyl-CoA <=> 3-Hydroxy-5-methylhex-4-enoyl-CoA. (2E)-5-Methylhexa-2,4-dienoyl-CoA + H2O <=> 3-Hydroxy-5-methylhex-4-enoyl-CoA (R08093, EC 4.2.1.17). Catalysed by enoyl-CoA hydratase: IZR02_14735.
  5-Methyl-3-oxo-4-hexenoyl-CoA <=> 3-Methylcrotonyl-CoA. 5-Methyl-3-oxo-4-hexenoyl-CoA + CoA <=> 3-Methylcrotonyl-CoA + Acetyl-CoA (R08095, EC 2.3.1.16). Catalysed by acetyl-CoA acyltransferase: IZR02_14695, IZR02_08685.
  O-Phospho-L-serine <=> 3-Phosphonooxypyruvate. O-Phospho-L-serine + 2-Oxoglutarate <=> 3-Phosphonooxypyruvate + L-Glutamate (R04173, EC 2.6.1.52). Catalysed by phosphoserine aminotransferase: IZR02_12130.
  2,3,4,5-Tetrahydrodipicolinate <=> (2S,4S)-4-Hydroxy-2,3,4,5-tetrahydrodipicolinate. 2,3,4,5-Tetrahydrodipicolinate + NAD+ + H2O <=> (2S,4S)-4-Hydroxy-2,3,4,5-tetrahydrodipicolinate + NADH + H+ (R04198, EC 1.17.1.8). Catalysed by 4-hydroxy-tetrahydrodipicolinate reductase: dapB (IZR02_06865).
  2,3,4,5-Tetrahydrodipicolinate <=> (2S,4S)-4-Hydroxy-2,3,4,5-tetrahydrodipicolinate. 2,3,4,5-Tetrahydrodipicolinate + NADP+ + H2O <=> (2S,4S)-4-Hydroxy-2,3,4,5-tetrahydrodipicolinate + NADPH + H+ (R04199, EC 1.17.1.8). Catalysed by 4-hydroxy-tetrahydrodipicolinate reductase: dapB.
  2,3,4,5-Tetrahydrodipicolinate <=> N-Succinyl-2-L-amino-6-oxoheptanedioate. Succinyl-CoA + 2,3,4,5-Tetrahydrodipicolinate + H2O <=> CoA + N-Succinyl-2-L-amino-6-oxoheptanedioate (R04365, EC 2.3.1.117). Catalysed by 2,3,4,5-tetrahydropyridine-2,6-dicarboxylate N-succinyltransferase: dapD (IZR02_05530).
  N-Succinyl-LL-2,6-diaminoheptanedioate <=> N-Succinyl-2-L-amino-6-oxoheptanedioate. N-Succinyl-LL-2,6-diaminoheptanedioate + 2-Oxoglutarate <=> N-Succinyl-2-L-amino-6-oxoheptanedioate + L-Glutamate (R04475, EC 2.6.1.17). Catalysed by acetylornithine/N-succinyldiaminopimelate aminotransferase: IZR02_10715; N-succinyldiaminopimelate aminotransferase: IZR02_05700.
  4-Carboxy-4-hydroxy-2-oxoadipate <=> (1E,3E)-4-Hydroxybuta-1,3-diene-1,2,4-tricarboxylate. 4-Carboxy-4-hydroxy-2-oxoadipate <=> (1E)-4-Oxobut-1-ene-1,2,4-tricarboxylate + H2O (R04478, EC 4.2.1.83). Catalysed by 4-oxalmesaconate hydratase: IZR02_17795.
  Chloroacetaldehyde <=> Chloroacetic acid. Chloroacetaldehyde + NAD+ + H2O <=> Chloroacetic acid + NADH + H+ (R05286, EC 1.2.1.3). Catalysed by aldehyde dehydrogenase (NAD+): IZR02_09915.
  Chloroacetic acid <=> Glycolate. Chloroacetic acid + H2O <=> Glycolate + Hydrochloric acid (R05287, EC 3.8.1.3). Catalysed by haloacetate dehalogenase: IZR02_02485.
  trans-3-Chloro-2-propene-1-ol <=> trans-3-Chloroallyl aldehyde. trans-3-Chloro-2-propene-1-ol + NAD+ <=> trans-3-Chloroallyl aldehyde + NADH + H+ (R05233, EC 1.1.1.1). Catalysed by S-(hydroxymethyl)glutathione dehydrogenase / alcohol dehydrogenase: IZR02_09360; alcohol dehydrogenase, propanol-preferring: IZR02_03105.
  trans-3-Chloroallyl aldehyde <=> trans-3-Chloroacrylic acid. trans-3-Chloroallyl aldehyde + H2O <=> trans-3-Chloroacrylic acid + 2 H+ (R05237, EC 1.2.1.3). Catalysed by aldehyde dehydrogenase (NAD+): IZR02_09915.
  cis-3-Chloro-2-propene-1-ol <=> cis-3-Chloroallyl aldehyde. cis-3-Chloro-2-propene-1-ol + NAD+ <=> cis-3-Chloroallyl aldehyde + NADH + H+ (R05234, EC 1.1.1.1). Catalysed by S-(hydroxymethyl)glutathione dehydrogenase / alcohol dehydrogenase: IZR02_09360; alcohol dehydrogenase, propanol-preferring: IZR02_03105.
  cis-3-Chloroallyl aldehyde <=> cis-3-Chloroacrylic acid. cis-3-Chloroallyl aldehyde + H2O <=> cis-3-Chloroacrylic acid + 2 H+ (R05238, EC 1.2.1.3). Catalysed by aldehyde dehydrogenase (NAD+): IZR02_09915.
  Benzoylacetyl-CoA <=> Benzoyl-CoA. Benzoylacetyl-CoA + CoA <=> Benzoyl-CoA + Acetyl-CoA (R05506, EC 2.3.1.16). Catalysed by acetyl-CoA acyltransferase: IZR02_14695, IZR02_08685.
  Phenylpropanoate <=> cis-3-(Carboxy-ethyl)-3,5-cyclo-hexadiene-1,2-diol. Phenylpropanoate + Oxygen + NADH + H+ <=> cis-3-(Carboxy-ethyl)-3,5-cyclo-hexadiene-1,2-diol + NAD+ (R06782, EC 1.14.12.19). Catalysed by 3-phenylpropionate/trans-cinnamate dioxygenase ferredoxin reductase component: IZR02_17515; 3-phenylpropionate/trans-cinnamate dioxygenase ferredoxin component: IZR02_09280.
  D-Mannonate <=> 2-Dehydro-3-deoxy-D-gluconate. D-Mannonate <=> 2-Dehydro-3-deoxy-D-gluconate + H2O (R05606, EC 4.2.1.8). Catalysed by mannonate dehydratase: IZR02_01150.
  Trimethylamine N-oxide <=> Trimethylamine. Trimethylamine + NADPH + H+ + Oxygen <=> Trimethylamine N-oxide + NADP+ + H2O (R05623, EC 1.14.13.148). Catalysed by trimethylamine monooxygenase: IZR02_00650.
  1-Hydroxymethylnaphthalene <=> 1-Naphthaldehyde. 1-Hydroxymethylnaphthalene + NAD+ <=> 1-Naphthaldehyde + NADH + H+ (R06917, EC 1.1.1.1). Catalysed by S-(hydroxymethyl)glutathione dehydrogenase / alcohol dehydrogenase: IZR02_09360; alcohol dehydrogenase, propanol-preferring: IZR02_03105.
  (2-Naphthyl)methanol <=> 2-Naphthaldehyde. (2-Naphthyl)methanol + NAD+ <=> 2-Naphthaldehyde + NADH + H+ (R06927, EC 1.1.1.1). Catalysed by S-(hydroxymethyl)glutathione dehydrogenase / alcohol dehydrogenase: IZR02_09360; alcohol dehydrogenase, propanol-preferring: IZR02_03105.
  2-Phenylacetamide <=> Phenylacetic acid. 2-Phenylacetamide + H2O <=> Phenylacetic acid + Ammonia (R02540, EC 3.5.1.4). Catalysed by amidase: IZR02_10530.
  Benzamide <=> Benzoate. Benzamide + H2O <=> Benzoate + Ammonia (R05590, EC 3.5.1.4). Catalysed by amidase: IZR02_10530.
  Trinitrotoluene <=> 4-Hydroxylamino-2,6-dinitrotoluene. Trinitrotoluene + 2 NADPH + 2 H+ <=> 4-Hydroxylamino-2,6-dinitrotoluene + 2 NADP+ + H2O (R08014, EC 1.-.-.-). Catalysed by N-ethylmaleimide reductase: IZR02_13770.
  Trinitrotoluene <=> 4-Hydroxylamino-2,6-dinitrotoluene. Trinitrotoluene + 2 NADH + 2 H+ <=> 4-Hydroxylamino-2,6-dinitrotoluene + 2 NAD+ + H2O (R08017, EC 1.-.-.-). Catalysed by N-ethylmaleimide reductase: IZR02_13770.
  Trinitrotoluene <=> 2-Hydroxylamino-4,6-dinitrotoluene. Trinitrotoluene + 2 NADH + 2 H+ <=> 2-Hydroxylamino-4,6-dinitrotoluene + 2 NAD+ + H2O (R08042, EC 1.-.-.-). Catalysed by N-ethylmaleimide reductase: IZR02_13770.
  Links (R)-(+)-Citronellal and Citronellate. (R)-(+)-Citronellal + NAD+ + H2O <=> Citronellate + NADH + H+ (R08087, EC 1.2.1.-). Catalysed by citronellol/citronellal dehydrogenase: IZR02_15080.
  Links (S)-(-)-Citronellal and Citronellate. (S)-(-)-Citronellal + NAD+ + H2O <=> Citronellate + NADH + H+ (R08096, EC 1.2.1.-). Catalysed by citronellol/citronellal dehydrogenase: IZR02_15080.
  L-Fucose <=> L-Fucono-1,5-lactone. L-Fucose + NAD+ <=> L-Fucono-1,5-lactone + NADH + H+ (R08926, EC 1.1.1.122). Catalysed by D-threo-aldose 1-dehydrogenase: IZR02_14825, IZR02_14950.
  L-Fucono-1,5-lactone <=> L-Fuconate. L-Fucono-1,5-lactone + H2O <=> L-Fuconate (R10689, EC 3.1.1.120). Catalysed by L-fucono-1,5-lactonase: IZR02_14830.
  L-Fuconate <=> 2-Dehydro-3-deoxy-L-fuconate. L-Fuconate <=> 2-Dehydro-3-deoxy-L-fuconate + H2O (R03688, EC 4.2.1.68). Catalysed by L-fuconate dehydratase: IZR02_14955.
  Links beta-Citronellol and (R)-(+)-Citronellal. beta-Citronellol + NAD+ <=> (R)-(+)-Citronellal + NADH + H+ (R10125, EC 1.1.1.-). Catalysed by citronellol/citronellal dehydrogenase: IZR02_15080.
  Links (-)-Citronellol and (S)-(-)-Citronellal. (-)-Citronellol + NAD+ <=> (S)-(-)-Citronellal + NADH + H+ (R10126, EC 1.1.1.-). Catalysed by citronellol/citronellal dehydrogenase: IZR02_15080.
  Methanesulfonic acid <=> Sulfite. Methanesulfonic acid + Reduced FMN + Oxygen <=> FMN + Sulfite + H2O + Formaldehyde (R10206, EC 1.14.14.34, 1.14.14.5). Catalysed by FMN reductase: IZR02_06830, msuE (IZR02_11800).
  2-Aminoethylphosphonate <=> Phosphonoacetaldehyde. 2-Aminoethylphosphonate + Oxygen + H2O <=> Phosphonoacetaldehyde + Ammonia + Hydrogen peroxide (R13389, EC 1.5.3.27). Catalysed by 2-(methylaminoethyl)phosphonate oxidase: IZR02_13565.
  3,24-Dioxocholest-4-en-26-oyl-CoA <=> 3-Oxochol-4-en-24-oyl-CoA. 3,24-Dioxocholest-4-en-26-oyl-CoA + CoA <=> 3-Oxochol-4-en-24-oyl-CoA + Propanoyl-CoA (R13467, EC 2.3.1.16). Catalysed by acetyl-CoA acyltransferase: IZR02_14695, IZR02_08685.
  3,22-Dioxochol-4-en-24-oyl-CoA <=> 3-Oxopregnene-20-carboxyl-CoA. 3,22-Dioxochol-4-en-24-oyl-CoA + CoA <=> 3-Oxopregnene-20-carboxyl-CoA + Acetyl-CoA (R13471, EC 2.3.1.16). Catalysed by acetyl-CoA acyltransferase: IZR02_14695, IZR02_08685.
  3-[(3aS,4S,5R,7aS)-5-Hydroxy-7a-methyl-1-oxooctahydro-1H-inden-4-yl]-3-oxopropanoyl-CoA <=> (3aS,4S,5R,7aS)-5-Hydroxy-7a-methyl-1-oxooctahydro-1H-indene-4-carboxyl-CoA + Acetyl-CoA. 3-[(3aS,4S,5R,7aS)-5-Hydroxy-7a-methyl-1-oxooctahydro-1H-inden-4-yl]-3-oxopropanoyl-CoA + CoA <=> (3aS,4S,5R,7aS)-5-Hydroxy-7a-methyl-1-oxooctahydro-1H-indene-4-carboxyl-CoA + Acetyl-CoA (R13479, EC 2.3.1.16). Catalysed by acetyl-CoA acyltransferase: IZR02_14695, IZR02_08685.
  9-Carboxy-6-methyl-3,7-dioxononanoyl-CoA <=> 7-Carboxy-4-methyl-5-oxoheptanoyl-CoA. 9-Carboxy-6-methyl-3,7-dioxononanoyl-CoA + CoA <=> 7-Carboxy-4-methyl-5-oxoheptanoyl-CoA + Acetyl-CoA (R13483, EC 2.3.1.16). Catalysed by acetyl-CoA acyltransferase: IZR02_14695, IZR02_08685.

Other genes on the map:
  IZR02_14945: transport protein RbsD/FucU [K02431; EC 5.1.3.29]

Modules complete in this genome:
  Pentose phosphate pathway (Pentose phosphate cycle) (M00004)
  Pentose phosphate pathway, oxidative phase, glucose-6P => ribulose-5P (M00006)
  Pentose phosphate pathway, non-oxidative phase, fructose-6P => ribose-5P (M00007)
  Phosphate acetyltransferase-acetate kinase pathway, acetyl-CoA => acetate (M00579)
  CAM (Crassulacean acid metabolism), dark (M00168)

Related pathways:
  Glycolysis / Gluconeogenesis; Citrate cycle (TCA cycle); Pentose phosphate pathway; Pentose and glucuronate interconversions; Fructose and mannose metabolism; Ascorbate and aldarate metabolism; Purine metabolism; Glycine, serine and threonine metabolism; Lysine biosynthesis; Lysine degradation; Tyrosine metabolism; Phenylalanine metabolism; Benzoate degradation; Phosphonate and phosphinate metabolism; Inositol phosphate metabolism; Pyruvate metabolism; Chloroalkane and chloroalkene degradation; Naphthalene degradation; Aminobenzoate degradation; Glyoxylate and dicarboxylate metabolism; Nitrotoluene degradation; Styrene degradation; Methane metabolism; Carbon fixation by Calvin cycle; Other carbon fixation pathways; Vitamin B6 metabolism; Nicotinate and nicotinamide metabolism; Pinene, camphor and geraniol degradation; Nitrogen metabolism; Sulfur metabolism; Steroid degradation
